One subsystem of AGORA2 Escherichia coli S88, a genome-scale metabolic model of Escherichia coli S88, version 2.01: 3 reactions and 6 genes.

reaction | equation | compartment | EC | gene rule | PMID
Superoxide Dismutase | 2 proton + 2 superoxide → Hydrogen peroxide + O2 | cytosol | 1.15.1.1 | ECS88_RS23355 or ECS88_RS09820 or ECS88_RS09765 | -
hydrogen peroxide reductase (thioredoxin) | Hydrogen peroxide + Reduced thioredoxin → 2 Water + Oxidized thioredoxin | cytosol | 1.11.1.7 | ECS88_RS22590 | -
Hydrogen-Peroxide:Hydrogen-Peroxide Oxidoreductase Ec:1.11.1.6 | 2 Hydrogen peroxide → 2 Water + O2 | cytosol | 1.11.1.6 | ECS88_RS10220 or ECS88_RS23555 | -

Subsystem: ROS detoxification